Pathway: Microbial metabolism in diverse environments - Pseudomonas khavaziana (part 2 of 2)
KEGG pathway pkv01120
Organism: Pseudomonas khavaziana (Prokaryotes > Bacteria > other Gammaproteobacteria > Pseudomonas)
Genes are placed on KEGG's reference pathway by orthology. The organism may not use every step.
Only part of this genome's gene assignments is listed here.

[Further reactions]
  Succinate semialdehyde <=> Succinate. Succinate semialdehyde + NADP+ + H2O <=> Succinate + NADPH + H+ (R00714, EC 1.2.1.16, 1.2.1.79). Catalysed by succinate-semialdehyde dehydrogenase / glutarate-semialdehyde dehydrogenase: gabD; succinate-semialdehyde dehydrogenase: QYQ93_19530.
  4-Methylcatechol <=> 3-Methyl-cis,cis-hexadienedioate. 4-Methylcatechol + Oxygen <=> 3-Methyl-cis,cis-hexadienedioate (R05299, EC 1.13.11.1). Catalysed by catechol 1,2-dioxygenase: catA.
  3-Methyl-cis,cis-hexadienedioate <=> 3-Methylmuconolactone (R09229, EC 5.5.1.1). Catalysed by muconate cycloisomerase: QYQ93_24400.
  L-Glutamate <=> L-Glutamine. 2 L-Glutamate + NADP+ <=> L-Glutamine + 2-Oxoglutarate + NADPH + H+ (R00114, EC 1.4.1.13). Catalysed by glutamate synthase (NADPH) large chain: gltB.
  2-Oxoglutarate <=> Succinyl-CoA. 2-Oxoglutarate + CoA + NAD+ <=> Succinyl-CoA + CO2 + NADH + H+ (R08549, EC 1.2.1.105). Catalysed by dihydrolipoyl dehydrogenase: lpdA; 2-oxoglutarate dehydrogenase E2 component (dihydrolipoamide succinyltransferase): odhB (QYQ93_09870).
  4-Aminobutanoate <=> Succinate semialdehyde. 4-Aminobutanoate + 2-Oxoglutarate <=> Succinate semialdehyde + L-Glutamate (R01648, EC 2.6.1.19). Catalysed by 5-aminovalerate/4-aminobutyrate aminotransferase: gabT.
  L-Glutamate <=> L-Glutamyl-tRNA(Glu). tRNA(Glu) + L-Glutamate + ATP <=> L-Glutamyl-tRNA(Glu) + Diphosphate + AMP (R05578, EC 6.1.1.17). Catalysed by glutamyl-tRNA synthetase: gltX (QYQ93_19505).
  L-Glutamyl-tRNA(Glu) <=> (S)-4-Amino-5-oxopentanoate. L-Glutamyl-tRNA(Glu) + NADPH + H+ <=> (S)-4-Amino-5-oxopentanoate + tRNA(Glu) + NADP+ (R04109, EC 1.2.1.70). Catalysed by glutamyl-tRNA reductase: hemA (QYQ93_04615).
  (S)-4-Amino-5-oxopentanoate <=> 5-Aminolevulinate. 5-Aminolevulinate <=> (S)-4-Amino-5-oxopentanoate (R02272, EC 5.4.3.8). Catalysed by glutamate-1-semialdehyde 2,1-aminomutase: hemL (QYQ93_25575).
  5-Aminolevulinate <=> Porphobilinogen. 2 5-Aminolevulinate <=> Porphobilinogen + 2 H2O (R00036, EC 4.2.1.24). Catalysed by porphobilinogen synthase: hemB (QYQ93_10825), hemB (QYQ93_28225).
  Porphobilinogen <=> Hydroxymethylbilane. 4 Porphobilinogen + H2O <=> Hydroxymethylbilane + 4 Ammonia (R00084, EC 2.5.1.61). Catalysed by hydroxymethylbilane synthase: hemC (QYQ93_28310).
  Uroporphyrinogen III <=> Precorrin 2. 2 S-Adenosyl-L-methionine + Uroporphyrinogen III <=> 2 S-Adenosyl-L-homocysteine + Precorrin 2 (R03194, EC 2.1.1.107). Catalysed by uroporphyrin-III C-methyltransferase / precorrin-2 dehydrogenase / sirohydrochlorin ferrochelatase: cysG (QYQ93_17615); uroporphyrin-III C-methyltransferase: cobA (QYQ93_11235), cobA (QYQ93_21510).
  Precorrin 2 <=> Sirohydrochlorin. Precorrin 2 + NAD+ <=> Sirohydrochlorin + NADH + H+ (R03947, EC 1.3.1.76). Catalysed by uroporphyrin-III C-methyltransferase / precorrin-2 dehydrogenase / sirohydrochlorin ferrochelatase: cysG.
  Isocitrate <=> Glyoxylate. Isocitrate <=> Succinate + Glyoxylate (R00479, EC 4.1.3.1). Catalysed by isocitrate/methylisocitrate lyase: aceA.
  3-Phospho-D-glycerate <=> 3-Phosphonooxypyruvate. 3-Phospho-D-glycerate + NAD+ <=> 3-Phosphonooxypyruvate + NADH + H+ (R01513, EC 1.1.1.95). Catalysed by D-3-phosphoglycerate dehydrogenase / 2-oxoglutarate reductase: serA (QYQ93_27825).
  Hydrogen sulfide + O-Acetyl-L-serine <=> Acetate + L-Cysteine. O-Acetyl-L-serine + Hydrogen sulfide <=> L-Cysteine + Acetate (R00897, EC 2.5.1.47). Catalysed by cysteine synthase: QYQ93_21575.
  L-Serine <=> 5,10-Methylenetetrahydromethanopterin. L-Serine + 5,6,7,8-Tetrahydromethanopterin <=> 5,10-Methylenetetrahydromethanopterin + Glycine + H2O (R09099, EC 2.1.2.1). Catalysed by glycine hydroxymethyltransferase: glyA.
  2-Phospho-D-glycerate <=> 3-Phospho-D-glycerate (R01518, EC 5.4.2.12). Catalysed by 2,3-bisphosphoglycerate-independent phosphoglycerate mutase: gpmI (QYQ93_02580).
  6-Phospho-D-gluconate <=> 6-Phospho-2-dehydro-D-gluconate. 6-Phospho-D-gluconate + NAD+ <=> 6-Phospho-2-dehydro-D-gluconate + NADH + H+ (R02032, EC 1.1.1.43). Catalysed by phosphogluconate 2-dehydrogenase: QYQ93_13260.
  6-Phospho-D-gluconate <=> 6-Phospho-2-dehydro-D-gluconate. 6-Phospho-D-gluconate + NADP+ <=> 6-Phospho-2-dehydro-D-gluconate + NADPH + H+ (R02034, EC 1.1.1.43). Catalysed by phosphogluconate 2-dehydrogenase: QYQ93_13260.
  alpha-D-Glucose 6-phosphate <=> beta-D-Fructose 6-phosphate (R02740, EC 5.3.1.9). Catalysed by glucose-6-phosphate isomerase: pgi.
  Homogentisate <=> 4-Maleylacetoacetate. Homogentisate + Oxygen <=> 4-Maleylacetoacetate (R02519, EC 1.13.11.5). Catalysed by homogentisate 1,2-dioxygenase: hmgA (QYQ93_06080).
  4-Maleylacetoacetate <=> 4-Fumarylacetoacetate (R03181, EC 5.2.1.2). Catalysed by maleylacetoacetate isomerase: maiA (QYQ93_06090).
  4-Hydroxybenzoate <=> Phenol. 4-Hydroxybenzoate <=> Phenol + CO2 (R01238, EC 4.1.1.61). Catalysed by flavin prenyltransferase: ubiX (QYQ93_25765).
  3,4-Dihydroxybenzoate <=> 3-Carboxy-cis,cis-muconate. 3,4-Dihydroxybenzoate + Oxygen <=> 3-Carboxy-cis,cis-muconate (R01631, EC 1.13.11.3). Catalysed by protocatechuate 3,4-dioxygenase, alpha subunit: pcaG (QYQ93_07770); protocatechuate 3,4-dioxygenase, beta subunit: pcaH (QYQ93_07765).
  4-Hydroxybenzoate <=> 3,4-Dihydroxybenzoate. 4-Hydroxybenzoate + Oxygen + NADPH + H+ <=> 3,4-Dihydroxybenzoate + NADP+ + H2O (R01298, EC 1.14.13.2). Catalysed by p-hydroxybenzoate 3-monooxygenase: pobA (QYQ93_08485).
  4-Hydroxybenzoate <=> 4-Hydroxybenzoyl-CoA. 4-Hydroxybenzoyl-CoA + H2O <=> 4-Hydroxybenzoate + CoA (R01301, EC 3.1.2.23). Catalysed by 4-hydroxybenzoyl-CoA thioesterase: ybgC (QYQ93_23190).
  Formaldehyde <=> Formate. Formaldehyde + NAD+ + H2O <=> Formate + NADH + H+ (R00604, EC 1.2.1.46). Catalysed by glutathione-independent formaldehyde dehydrogenase: fdhA (QYQ93_26880).
  S-Formylglutathione <=> Formate. S-Formylglutathione + H2O <=> Formate + Glutathione (R00527, EC 3.1.2.12). Catalysed by S-formylglutathione hydrolase: fghA (QYQ93_07435).
  D-Gluconic acid <=> 2-Keto-D-gluconic acid. D-Gluconic acid + FAD <=> 2-Keto-D-gluconic acid + FADH2 (R01741, EC 1.1.99.3). Catalysed by gluconate 2-dehydrogenase gamma chain: QYQ93_01190.
  2-Oxohept-3-enedioate <=> 2,4-Dihydroxyhept-2-enedioate. 2-Oxohept-3-enedioate + H2O <=> 2,4-Dihydroxyhept-2-enedioate (R04132, EC 4.2.1.-). Catalysed by 2-oxo-hept-3-ene-1,7-dioate hydratase: hpaH (QYQ93_18775).
  3-Hydroxypimeloyl-CoA <=> 3-Oxopimeloyl-CoA. 3-Hydroxypimeloyl-CoA + NAD+ <=> 3-Oxopimeloyl-CoA + NADH + H+ (R05305, EC 1.1.1.35). Catalysed by 3-hydroxyacyl-CoA dehydrogenase / enoyl-CoA hydratase / 3-hydroxybutyryl-CoA epimerase / enoyl-CoA isomerase: fadB.
  3-Oxopimeloyl-CoA <=> Glutaryl-CoA. 3-Oxopimeloyl-CoA + CoA <=> Glutaryl-CoA + Acetyl-CoA (R05586, EC 2.3.1.16). Catalysed by acetyl-CoA acyltransferase: QYQ93_20035.
  5-Hydroxyisourate <=> 5-Hydroxy-2-oxo-4-ureido-2,5-dihydro-1H-imidazole-5-carboxylate. 5-Hydroxyisourate + H2O <=> 5-Hydroxy-2-oxo-4-ureido-2,5-dihydro-1H-imidazole-5-carboxylate (R06601, EC 3.5.2.17). Catalysed by 5-hydroxyisourate hydrolase: uraH (QYQ93_02010), uraH (QYQ93_20230).
  (S)-Allantoin <=> Allantoate. (S)-Allantoin + H2O <=> Allantoate (R02425, EC 3.5.2.5). Catalysed by allantoinase: puuE (QYQ93_20235).
  Allantoate <=> (S)-Ureidoglycolate + Urea. Allantoate + H2O <=> (S)-Ureidoglycolate + Urea (R02422, EC 3.5.3.4). Catalysed by allantoicase: alc (QYQ93_20245).
  Urea <=> HCO3- + Ammonia. Urea + 2 H2O <=> HCO3- + 2 Ammonia (R13420, EC 3.5.1.5). Catalysed by urease subunit alpha: ureC (QYQ93_03775); urease subunit gamma: ureA (QYQ93_03795).
  Ammonia <=> L-Glutamine. ATP + L-Glutamate + Ammonia <=> ADP + Orthophosphate + L-Glutamine (R00253, EC 6.3.1.2). Catalysed by glutamine synthetase: glnA (QYQ93_02625).
  Acrylic acid <=> Acrylamide. Acrylic acid + Ammonia <=> Acrylamide + H2O (R05551, EC 3.5.1.4). Catalysed by amidase: QYQ93_16155.
  3'-Phosphoadenylyl sulfate <=> Adenylyl sulfate. 3'-Phosphoadenylyl sulfate + H2O <=> Adenylyl sulfate + Orthophosphate (R00508, EC 3.1.3.7). Catalysed by 3'(2'), 5'-bisphosphate nucleotidase: cysQ (QYQ93_02345).
  Thiosulfate <=> Sulfite. Thiosulfate + Cyanide ion <=> Sulfite + Thiocyanate (R01931, EC 2.8.1.1). Catalysed by thiosulfate sulfurtransferase: glpE (QYQ93_26565).
  D-Glucose 1-phosphate <=> UDP-glucose. UTP + D-Glucose 1-phosphate <=> Diphosphate + UDP-glucose (R00289, EC 2.7.7.9). Catalysed by UTP--glucose-1-phosphate uridylyltransferase: galU (QYQ93_15065).
  O-Phospho-L-serine <=> L-Serine. O-Phospho-L-serine + H2O <=> L-Serine + Orthophosphate (R00582, EC 3.1.3.3). Catalysed by phosphoserine phosphatase: serB (QYQ93_03385); phosphoserine / homoserine phosphotransferase: thrH (QYQ93_21655).
  D-Fructose 1-phosphate <=> Glycerone phosphate. D-Fructose 1-phosphate <=> Glycerone phosphate + D-Glyceraldehyde (R02568, EC 4.1.2.13). Catalysed by fructose-bisphosphate aldolase, class II: fba.
  beta-D-Glucose <=> D-Glucono-1,5-lactone. beta-D-Glucose + NAD+ <=> D-Glucono-1,5-lactone + NADH + H+ (R01520, EC 1.1.1.47). Catalysed by glucose 1-dehydrogenase: QYQ93_10600.
  beta-D-Glucose <=> D-Glucono-1,5-lactone. beta-D-Glucose + NADP+ <=> D-Glucono-1,5-lactone + NADPH + H+ (R01521, EC 1.1.1.47). Catalysed by glucose 1-dehydrogenase: QYQ93_10600.
  D-Glucose 1-phosphate <=> alpha-D-Glucose 6-phosphate (R00959, EC 5.4.2.2). Catalysed by phosphoglucomutase: pgm (QYQ93_14300).
  Butanoyl-CoA <=> Crotonoyl-CoA. Butanoyl-CoA + NAD+ <=> Crotonoyl-CoA + NADH + H+ (R01171, EC 1.3.1.44). Catalysed by enoyl-[acyl-carrier protein] reductase / trans-2-enoyl-CoA reductase (NAD+): fabV (QYQ93_08970).
  myo-Inositol <=> 2,4,6/3,5-Pentahydroxycyclohexanone. myo-Inositol + NAD+ <=> 2,4,6/3,5-Pentahydroxycyclohexanone + NADH + H+ (R01183, EC 1.1.1.18). Catalysed by myo-inositol 2-dehydrogenase / D-chiro-inositol 1-dehydrogenase: QYQ93_11995.
  2,4,6/3,5-Pentahydroxycyclohexanone <=> 3D-3,5/4-Trihydroxycyclohexane-1,2-dione. 2,4,6/3,5-Pentahydroxycyclohexanone <=> 3D-3,5/4-Trihydroxycyclohexane-1,2-dione + H2O (R02782, EC 4.2.1.44). Catalysed by inosose dehydratase: iolE (QYQ93_12685).
  2-Deoxy-5-keto-D-gluconic acid <=> 2-Deoxy-5-keto-D-gluconic acid 6-phosphate. 2-Deoxy-5-keto-D-gluconic acid + ATP <=> 2-Deoxy-5-keto-D-gluconic acid 6-phosphate + ADP (R05661, EC 2.7.1.92). Catalysed by 5-dehydro-2-deoxygluconokinase: iolC (QYQ93_12680).
  Pyridoxamine <=> Pyridoxal. Pyridoxamine + H2O + Oxygen <=> Pyridoxal + Ammonia + Hydrogen peroxide (R01710, EC 1.4.3.5). Catalysed by pyridoxamine 5'-phosphate oxidase: pdxH (QYQ93_07585), pdxH (QYQ93_11345).
  Pyridoxine <=> Pyridoxal. Pyridoxine + Oxygen <=> Pyridoxal + Hydrogen peroxide (R01711, EC 1.4.3.5). Catalysed by pyridoxamine 5'-phosphate oxidase: pdxH.
  L-Homoserine <=> O-Phospho-L-homoserine. ATP + L-Homoserine <=> ADP + O-Phospho-L-homoserine (R01771, EC 2.7.1.39). Catalysed by phosphoserine / homoserine phosphotransferase: thrH.
  O-Phospho-L-homoserine <=> L-Threonine. O-Phospho-L-homoserine + H2O <=> L-Threonine + Orthophosphate (R01466, EC 4.2.3.1). Catalysed by threonine synthase: thrC (QYQ93_23645).
  N-Succinyl-LL-2,6-diaminoheptanedioate <=> LL-2,6-Diaminoheptanedioate. N-Succinyl-LL-2,6-diaminoheptanedioate + H2O <=> Succinate + LL-2,6-Diaminoheptanedioate (R02734, EC 3.5.1.18). Catalysed by succinyl-diaminopimelate desuccinylase: dapE (QYQ93_07250).
  LL-2,6-Diaminoheptanedioate <=> meso-2,6-Diaminoheptanedioate (R02735, EC 5.1.1.7). Catalysed by diaminopimelate epimerase: dapF (QYQ93_28375).
  meso-2,6-Diaminoheptanedioate <=> L-Lysine. meso-2,6-Diaminoheptanedioate <=> L-Lysine + CO2 (R00451, EC 4.1.1.20). Catalysed by diaminopimelate decarboxylase: lysA (QYQ93_28370).
  2-Carboxy-2,5-dihydro-5-oxofuran-2-acetate <=> 3-Carboxy-cis,cis-muconate (R03307, EC 5.5.1.2). Catalysed by 3-carboxy-cis,cis-muconate cycloisomerase: QYQ93_07780.
  2-Carboxy-2,5-dihydro-5-oxofuran-2-acetate <=> 2-Oxo-2,3-dihydrofuran-5-acetate. 2-Carboxy-2,5-dihydro-5-oxofuran-2-acetate <=> 2-Oxo-2,3-dihydrofuran-5-acetate + CO2 (R03470, EC 4.1.1.44). Catalysed by 4-carboxymuconolactone decarboxylase: pcaC (QYQ93_07790).
  D-Allose 6-phosphate <=> D-Allulose 6-phosphate (R09030, EC 5.3.1.6). Catalysed by ribose 5-phosphate isomerase B: rpiB.
  Geranoyl-CoA <=> 3-(4-Methylpent-3-en-1-yl)pent-2-enedioyl-CoA. ATP + Geranoyl-CoA + HCO3- <=> ADP + Orthophosphate + 3-(4-Methylpent-3-en-1-yl)pent-2-enedioyl-CoA (R03494, EC 6.4.1.5). Catalysed by geranyl-CoA carboxylase beta subunit: atuC (QYQ93_20405).
  7-Methyl-3-oxo-6-octenoyl-CoA <=> 5-Methylhex-4-enoyl-CoA + Acetyl-CoA. 7-Methyl-3-oxo-6-octenoyl-CoA + CoA <=> 5-Methylhex-4-enoyl-CoA + Acetyl-CoA (R08091, EC 2.3.1.16). Catalysed by acetyl-CoA acyltransferase: QYQ93_20035.
  (2E)-5-Methylhexa-2,4-dienoyl-CoA <=> 3-Hydroxy-5-methylhex-4-enoyl-CoA. (2E)-5-Methylhexa-2,4-dienoyl-CoA + H2O <=> 3-Hydroxy-5-methylhex-4-enoyl-CoA (R08093, EC 4.2.1.17). Catalysed by enoyl-CoA hydratase: QYQ93_14480; 3-hydroxyacyl-CoA dehydrogenase / enoyl-CoA hydratase / 3-hydroxybutyryl-CoA epimerase / enoyl-CoA isomerase: fadB.
  3-Hydroxy-5-methylhex-4-enoyl-CoA <=> 5-Methyl-3-oxo-4-hexenoyl-CoA. 3-Hydroxy-5-methylhex-4-enoyl-CoA + NAD+ <=> 5-Methyl-3-oxo-4-hexenoyl-CoA + NADH + H+ (R08094, EC 1.1.1.35). Catalysed by 3-hydroxyacyl-CoA dehydrogenase / enoyl-CoA hydratase / 3-hydroxybutyryl-CoA epimerase / enoyl-CoA isomerase: fadB.
  5-Methyl-3-oxo-4-hexenoyl-CoA <=> 3-Methylcrotonyl-CoA. 5-Methyl-3-oxo-4-hexenoyl-CoA + CoA <=> 3-Methylcrotonyl-CoA + Acetyl-CoA (R08095, EC 2.3.1.16). Catalysed by acetyl-CoA acyltransferase: QYQ93_20035.
  O-Phospho-L-serine <=> 3-Phosphonooxypyruvate. O-Phospho-L-serine + 2-Oxoglutarate <=> 3-Phosphonooxypyruvate + L-Glutamate (R04173, EC 2.6.1.52). Catalysed by phosphoserine aminotransferase: serC (QYQ93_09080).
  2,3,4,5-Tetrahydrodipicolinate <=> (2S,4S)-4-Hydroxy-2,3,4,5-tetrahydrodipicolinate. 2,3,4,5-Tetrahydrodipicolinate + NAD+ + H2O <=> (2S,4S)-4-Hydroxy-2,3,4,5-tetrahydrodipicolinate + NADH + H+ (R04198, EC 1.17.1.8). Catalysed by 4-hydroxy-tetrahydrodipicolinate reductase: dapB (QYQ93_24805).
  2,3,4,5-Tetrahydrodipicolinate <=> (2S,4S)-4-Hydroxy-2,3,4,5-tetrahydrodipicolinate. 2,3,4,5-Tetrahydrodipicolinate + NADP+ + H2O <=> (2S,4S)-4-Hydroxy-2,3,4,5-tetrahydrodipicolinate + NADPH + H+ (R04199, EC 1.17.1.8). Catalysed by 4-hydroxy-tetrahydrodipicolinate reductase: dapB.
  3-Chloro-cis,cis-muconate <=> Protoanemonin. 3-Chloro-cis,cis-muconate <=> Protoanemonin + Hydrochloric acid + CO2 (R05390, EC 5.5.1.1). Catalysed by muconate cycloisomerase: QYQ93_24400.
  Protoanemonin <=> cis-Acetylacrylate. Protoanemonin + H2O <=> cis-Acetylacrylate (R05510, EC 3.1.1.45). Catalysed by carboxymethylenebutenolidase: yghX (QYQ93_16185).
  2,3,4,5-Tetrahydrodipicolinate <=> N-Succinyl-2-L-amino-6-oxoheptanedioate. Succinyl-CoA + 2,3,4,5-Tetrahydrodipicolinate + H2O <=> CoA + N-Succinyl-2-L-amino-6-oxoheptanedioate (R04365, EC 2.3.1.117). Catalysed by 2,3,4,5-tetrahydropyridine-2,6-dicarboxylate N-succinyltransferase: dapD (QYQ93_07275).
  N-Succinyl-LL-2,6-diaminoheptanedioate <=> N-Succinyl-2-L-amino-6-oxoheptanedioate. N-Succinyl-LL-2,6-diaminoheptanedioate + 2-Oxoglutarate <=> N-Succinyl-2-L-amino-6-oxoheptanedioate + L-Glutamate (R04475, EC 2.6.1.17). Catalysed by acetylornithine/N-succinyldiaminopimelate aminotransferase: QYQ93_08985; N-succinyldiaminopimelate aminotransferase: dapC (QYQ93_07290).
  cis-4-Carboxymethylenebut-2-en-4-olide <=> 2-Maleylacetate. cis-4-Carboxymethylenebut-2-en-4-olide + H2O <=> 2-Maleylacetate (R03893, EC 3.1.1.45). Catalysed by carboxymethylenebutenolidase: yghX.
  4-Methylmuconolactone <=> 3-Methyl-cis,cis-hexadienedioate (R05300, EC 5.5.1.1). Catalysed by muconate cycloisomerase: QYQ93_24400.
  Benzoylacetyl-CoA <=> Benzoyl-CoA. Benzoylacetyl-CoA + CoA <=> Benzoyl-CoA + Acetyl-CoA (R05506, EC 2.3.1.16). Catalysed by acetyl-CoA acyltransferase: QYQ93_20035.
  Phenylpropanoate <=> cis-3-(Carboxy-ethyl)-3,5-cyclo-hexadiene-1,2-diol. Phenylpropanoate + Oxygen + NADH + H+ <=> cis-3-(Carboxy-ethyl)-3,5-cyclo-hexadiene-1,2-diol + NAD+ (R06782, EC 1.14.12.19). Catalysed by 3-phenylpropionate/trans-cinnamate dioxygenase ferredoxin reductase component: QYQ93_12020; 3-phenylpropionate/trans-cinnamate dioxygenase ferredoxin component: QYQ93_12015.
  4-Chlorocatechol <=> 3-Chloro-cis,cis-muconate. 4-Chlorocatechol + Oxygen <=> 3-Chloro-cis,cis-muconate (R04258, EC 1.13.11.1). Catalysed by catechol 1,2-dioxygenase: catA.
  cis-2-Chloro-4-carboxymethylenebut-2-en-1,4-olide <=> 2-Chloromaleylacetate. cis-2-Chloro-4-carboxymethylenebut-2-en-1,4-olide + H2O <=> 2-Chloromaleylacetate (R05511, EC 3.1.1.45). Catalysed by carboxymethylenebutenolidase: yghX.
  trans-4-Carboxymethylenebut-2-en-4-olide <=> 2-Maleylacetate. trans-4-Carboxymethylenebut-2-en-4-olide + H2O <=> 2-Maleylacetate (R06838, EC 3.1.1.45). Catalysed by carboxymethylenebutenolidase: yghX.
  N-Cyclohexylformamide <=> Cyclohexyl isocyanide. N-Cyclohexylformamide <=> Cyclohexyl isocyanide + H2O (R05771, EC 4.2.1.103). Catalysed by cyclohexyl-isocyanide hydratase: QYQ93_10580.
  2,5-Dichloro-carboxymethylenebut-2-en-4-olide <=> 2,5-Dichloro-4-oxohex-2-enedioate. 2,5-Dichloro-carboxymethylenebut-2-en-4-olide + H2O <=> 2,5-Dichloro-4-oxohex-2-enedioate (R06835, EC 3.1.1.45). Catalysed by carboxymethylenebutenolidase: yghX.
  2-Phenylacetamide <=> Phenylacetic acid. 2-Phenylacetamide + H2O <=> Phenylacetic acid + Ammonia (R02540, EC 3.5.1.4). Catalysed by amidase: QYQ93_16155.
  Benzamide <=> Benzoate. Benzamide + H2O <=> Benzoate + Ammonia (R05590, EC 3.5.1.4). Catalysed by amidase: QYQ93_16155.
  Citronellyl-CoA <=> Geranoyl-CoA. Citronellyl-CoA + Acceptor <=> Geranoyl-CoA + Reduced acceptor (R08089, EC 1.3.99.-). Catalysed by citronellyl-CoA dehydrogenase: atuD (QYQ93_20410).
  3-Fluorocatechol <=> 2-Fluoro-cis,cis-muconate. 3-Fluorocatechol + Oxygen <=> 2-Fluoro-cis,cis-muconate (R08114, EC 1.13.11.1). Catalysed by catechol 1,2-dioxygenase: catA.
  5-Fluoromuconolactone <=> 2-Maleylacetate. 5-Fluoromuconolactone + H2O <=> 2-Maleylacetate + Hydrofluoric acid (R08120, EC 3.1.1.45). Catalysed by carboxymethylenebutenolidase: yghX.
  4-Fluorocatechol <=> 3-Fluoro-cis,cis-muconate. 4-Fluorocatechol + Oxygen <=> 3-Fluoro-cis,cis-muconate (R08115, EC 1.13.11.1). Catalysed by catechol 1,2-dioxygenase: catA.
  3-Fluoro-cis,cis-muconate <=> 4-Fluoromuconolactone (R08116, EC 5.5.1.1). Catalysed by muconate cycloisomerase: QYQ93_24400.
  4-Fluoromuconolactone <=> 2-Maleylacetate. 4-Fluoromuconolactone + H2O <=> 2-Maleylacetate + Hydrofluoric acid (R08121, EC 3.1.1.45). Catalysed by carboxymethylenebutenolidase: yghX.
  Tetrachlorocatechol <=> Tetrachloro-cis,cis-muconate. Tetrachlorocatechol + Oxygen <=> Tetrachloro-cis,cis-muconate (R09134, EC 1.13.11.1). Catalysed by catechol 1,2-dioxygenase: catA.
  2,3,5-Trichlorodienelactone <=> 2,3,5-Trichloromaleylacetate. 2,3,5-Trichlorodienelactone + H2O <=> 2,3,5-Trichloromaleylacetate (R09136, EC 3.1.1.45). Catalysed by carboxymethylenebutenolidase: yghX.
  3-Chloro-2-methyldienelactone <=> 3-Chloro-2-methylmaleylacetate. 3-Chloro-2-methyldienelactone + H2O <=> 3-Chloro-2-methylmaleylacetate (R09220, EC 3.1.1.45). Catalysed by carboxymethylenebutenolidase: yghX.
  2-Chloro-5-methyl-cis-dienelactone <=> 2-Chloro-5-methylmaleylacetate. 2-Chloro-5-methyl-cis-dienelactone + H2O <=> 2-Chloro-5-methylmaleylacetate (R09222, EC 3.1.1.45). Catalysed by carboxymethylenebutenolidase: yghX.
  (R)-Lactate <=> Methylglyoxal. (R)-Lactate <=> Methylglyoxal + H2O (R09796, EC 4.2.1.130). Catalysed by D-lactate dehydratase / protein deglycase: hchA (QYQ93_15995).
  1D-chiro-Inositol <=> 1-Keto-D-chiro-inositol. 1D-chiro-Inositol + NAD+ <=> 1-Keto-D-chiro-inositol + NADH + H+ (R09951, EC 1.1.1.369). Catalysed by myo-inositol 2-dehydrogenase / D-chiro-inositol 1-dehydrogenase: QYQ93_11995.
  Methanesulfonic acid <=> Sulfite. Methanesulfonic acid + Reduced FMN + Oxygen <=> FMN + Sulfite + H2O + Formaldehyde (R10206, EC 1.14.14.34, 1.14.14.5). Catalysed by FMN reductase: ssuE (QYQ93_27955).
  3,24-Dioxocholest-4-en-26-oyl-CoA <=> 3-Oxochol-4-en-24-oyl-CoA. 3,24-Dioxocholest-4-en-26-oyl-CoA + CoA <=> 3-Oxochol-4-en-24-oyl-CoA + Propanoyl-CoA (R13467, EC 2.3.1.16). Catalysed by acetyl-CoA acyltransferase: QYQ93_20035.
  3,22-Dioxochol-4-en-24-oyl-CoA <=> 3-Oxopregnene-20-carboxyl-CoA. 3,22-Dioxochol-4-en-24-oyl-CoA + CoA <=> 3-Oxopregnene-20-carboxyl-CoA + Acetyl-CoA (R13471, EC 2.3.1.16). Catalysed by acetyl-CoA acyltransferase: QYQ93_20035.
  3-[(3aS,4S,5R,7aS)-5-Hydroxy-7a-methyl-1-oxooctahydro-1H-inden-4-yl]-3-oxopropanoyl-CoA <=> (3aS,4S,5R,7aS)-5-Hydroxy-7a-methyl-1-oxooctahydro-1H-indene-4-carboxyl-CoA + Acetyl-CoA. 3-[(3aS,4S,5R,7aS)-5-Hydroxy-7a-methyl-1-oxooctahydro-1H-inden-4-yl]-3-oxopropanoyl-CoA + CoA <=> (3aS,4S,5R,7aS)-5-Hydroxy-7a-methyl-1-oxooctahydro-1H-indene-4-carboxyl-CoA + Acetyl-CoA (R13479, EC 2.3.1.16). Catalysed by acetyl-CoA acyltransferase: QYQ93_20035.
  9-Carboxy-6-methyl-3,7-dioxononanoyl-CoA <=> 7-Carboxy-4-methyl-5-oxoheptanoyl-CoA. 9-Carboxy-6-methyl-3,7-dioxononanoyl-CoA + CoA <=> 7-Carboxy-4-methyl-5-oxoheptanoyl-CoA + Acetyl-CoA (R13483, EC 2.3.1.16). Catalysed by acetyl-CoA acyltransferase: QYQ93_20035.

[Other genes on the map]
  QYQ93_17580: CaiB/BaiF CoA-transferase family protein [K01796; EC 5.1.99.4]
  fdx (QYQ93_23955): ferredoxin, 2Fe-2S [K04755]
  sfnG (QYQ93_13345): dimethylsulfone monooxygenase [K17228; EC 1.14.14.35]

[Modules complete in this genome]
  Pentose phosphate pathway, oxidative phase, glucose-6P => ribulose-5P (M00006)
  Pentose phosphate pathway, non-oxidative phase, fructose-6P => ribose-5P (M00007)
  Entner-Doudoroff pathway, glucose-6P => glyceraldehyde-3P + pyruvate (M00008)
  Assimilatory sulfate reduction, sulfate => H2S (M00176)
  Assimilatory nitrate reduction, nitrate => ammonia (M00531)
  Anthranilate degradation, anthranilate => catechol (M00637)
  Catechol ortho-cleavage, catechol => 3-oxoadipate (M00568)
  Lysine degradation, bacteria, L-lysine => glutarate => succinate/acetyl-CoA (M00957)
  Methylcitrate cycle (M00982)
